Folate biosynthesis in Bacteroides sp. CAG:443 (metagenomic species pangenome msp_0096)
Subsystem of Gut microbiome atlas model msp_0096, a genome-scale metabolic model of Bacteroides sp. CAG:443 (metagenomic species pangenome msp_0096). It holds 14 reactions.
The model file names no subsystems; reactions are grouped by the subsystem or pathway that their identifiers have in BiGG, VMH, KEGG or MetaCyc, so a group may be only a fragment of its pathway.

reaction | equation | compartment | EC | gene rule | PMID
rxn00302: GTP 7,8-8,9-dihydrolase | H2O + GTP => Formamidopyrimidine nucleoside triphosphate | cytosol | 3.5.4.16 | - | -
rxn03419: Formamidopyrimidine nucleoside triphosphate 7,8-8,9-dihydrolase | H2O + Formamidopyrimidine nucleoside triphosphate <=> Formate + H+ + 2,5-Diaminopyrimidine nucleoside triphosphate | cytosol | 3.5.4.16 | - | -
rxn03421: GTP 7,8-8,9-dihydrolase | 2,5-Diaminopyrimidine nucleoside triphosphate <=> 2,5-Diamino-6-(5'-triphosphoryl-3',4'-trihydroxy-2'-oxopentyl)- amino-4-oxopyrimidine | cytosol | 3.5.4.16, 6.-.-.- | - | -
rxn03174: 2-Amino-4-hydroxy-6-(erythro-1,2,3-trihydroxypropyl) | 2,5-Diamino-6-(5'-triphosphoryl-3',4'-trihydroxy-2'-oxopentyl)- amino-4-oxopyrimidine => H2O + 7,8-Dihydroneopterin 3'-triphosphate | cytosol | 3.5.4.16 | - | -
rxn02986: 2-Amino-4-hydroxy-6-(erythro-1,2,3-trihydroxypropyl) | 7,8-Dihydroneopterin 3'-triphosphate <=> H+ + Triphosphate + 6-Pyruvoyltetrahydropterin | cytosol | 4.2.3.12 | - | -
rxn03167: 2-Amino-4-hydroxy-6-(erythro-1,2,3-trihydroxypropyl) | 3 H2O + 7,8-Dihydroneopterin 3'-triphosphate => 3 Phosphate + 3 H+ + Dihydroneopterin | cytosol | 3.1.3.1 | - | -
rxn02504: 2-Amino-4-hydroxy-6-(D-erythro-1,2,3-trihydroxypropyl)-7,8- | Dihydroneopterin <=> Glycolaldehyde + 6-hydroxymethyl dihydropterin | cytosol | 4.1.2.25 | - | -
rxn02200: 2-Amino-4-hydroxy-6-hydroxymethyl-7,8-dihydropteridine:4- | ABEE + 6-hydroxymethyl dihydropterin => H2O + Dihydropteroate | cytosol | 2.5.1.15 | - | -
rxn01603: 7,8-dihydropteroate:L-glutamate ligase (ADP-forming) | ATP + L-Glutamate + Dihydropteroate => ADP + Phosphate + H+ + Dihydrofolate | cytosol | 6.3.2.12, 6.3.2.17 | - | -
rxn02503: ATP:2-amino-4-hydroxy-6-hydroxymethyl-7,8-dihydropteridine | ATP + 6-hydroxymethyl dihydropterin => AMP + 2-Amino-4-hydroxy-6-hydroxymethyl-7-8-dihydropteridinediphosphate | cytosol | 2.7.6.3 | - | -
rxn02201: 2-Amino-4-hydroxy-6-hydroxymethyl-7,8-dihydropteridine- | ABEE + 2-Amino-4-hydroxy-6-hydroxymethyl-7-8-dihydropteridinediphosphate => PPi + Dihydropteroate | cytosol | 2.5.1.15 | - | -
rxn01257: chorismate:L-glutamine aminotransferase | L-Glutamine + Chorismate => L-Glutamate + ADC | cytosol | 2.6.1.85 | - | -
rxn00689: Tetrahydrofolate:L-glutamate gamma-ligase (ADP-forming) | ATP + L-Glutamate + Tetrahydrofolate => ADP + Phosphate + H+ + THF-L-glutamate | cytosol | 6.3.2.17 | - | -
rxn03841: 4-amino-4-deoxychorismate pyruvate-lyase | ADC => Pyruvate + H+ + ABEE | cytosol | 4.1.3.38 | - | -